Pathway: Vancomycin resistance - Aquimarina sp. TRL1
KEGG pathway aqr01502
Organism: Aquimarina sp. TRL1 (Prokaryotes > Bacteria > Bacteroidota > Aquimarina)
Projected from a reference pathway through KEGG orthologs, so not all of it need apply to this organism.
Only part of this genome's gene assignments is listed here.
Class: Human Diseases > Drug resistance: antimicrobial

Vancomycin (VCM) is a glycopeptide antibiotic agent that inhibits the synthesis of peptidolgycan in the production of bacterial cell walls. It is active in most Gram-positive bacteria and acts by binding to the D-Ala-D-Ala C-terminus of pentapeptide, thus blocking the addition of subunits to the peptidoglycan backbone. The resistance to VCM was first described among enterococci in the late 1980s in Europe. Subsequently, vancomycin-resistant enteococci (VRE) have been observed in many countries. The genes encoding resistance are carried on plasmids that can tranfer themselves from cell to cell and on tranponsons that can jump from plamids to the chromosome. Up to now, at least six resistance operon types are characterized, namely VanA, VanB, VanC, VanD, VanE and VanG. The VanA and VanB operons are detected on plasmids or in the chromosome, whereas the rest are found in the chromosome. In addition, Streptomyces, which is non-pathogenic, non-glycopeptide-producing actinomycete, also shows high-level resistance to VCM. In Streptomyces, novel genes (vanK and vanJ) are characterized with no counterparts found in the resistance clusters of pathogenic bacteria. The expression of vancomycin resistance pathway is induced by the VanS-VanR two component system, and D-Ala-D-Lac or D-Ala-D-Ser dipsipeptides are formed in place of D-Ala-D-Ala dipeptide. Thus, VCM cannot bind to pentadepsipeptide[D-Lac] or pentadepsipeptide[D-Ser]. The D-Ala-D-Lac variation shows high levels of resistance to VCM, especially in VanA type, wheras the D-Ala-D-Ser variation shows low levels of resistance. The modified pepidoglycan can interact with cross-linking enzymes (PBPs), thus cell wall is successfully formed.

## Genes
* alr (HN014_06610): alanine racemase [K01775; EC 5.1.1.1]
* HN014_00690: D-alanine--D-alanine ligase [K01921; EC 6.3.2.4]
* murF (HN014_02390): UDP-N-acetylmuramoyl-tripeptide--D-alanyl-D-alanine ligase [K01929; EC 6.3.2.10]
* murG (HN014_10495): UDP-N-acetylglucosamine--N-acetylmuramyl-(pentapeptide) pyrophosphoryl-undecaprenol N-acetylglucosamine transferase [K02563; EC 2.4.1.227]
